zeta_proteobacterium_SCGC_AB-133-C04_SEED_model (sandialabs/RetSynth): genome-scale metabolic model of an organism or community that the file does not name
File zeta_proteobacterium_SCGC_AB-133-C04.xml in the GitHub repository sandialabs/RetSynth.

The model has 774 reactions, 932 metabolites and 340 genes. Metabolites by compartment: cytosol_0 780, extracellular_0 152.
The model file names no subsystems; reactions are grouped by the subsystem or pathway that their identifiers have in BiGG, VMH, KEGG or MetaCyc, so a group may be only a fragment of its pathway.

Subsystems (reactions, genes):
- Reactions with no subsystem: 274, 117
- Transport: 83, 40
- Exchange and demand reactions: 77, 0
- Porphyrin and chlorophyll metabolism: 39, 23
- Purine metabolism: 33, 23
- Lipopolysaccharide biosynthesis: 18, 7
- Fatty acid elongation: 18, 2
- Pyrimidine metabolism: 14, 11
- Ubiquinone and other terpenoid-quinone biosynthesis: 13, 7
- Glycine, serine and threonine metabolism: 12, 12
- Amino sugar and nucleotide sugar metabolism: 11, 10
- Fatty acid biosynthesis: 11, 6
- Histidine metabolism: 10, 14
- Terpenoid backbone biosynthesis: 9, 4
- Citrate cycle (TCA cycle): 7, 6
- Valine, leucine and isoleucine degradation: 7, 4
- Pantothenate and CoA biosynthesis: 7, 5
- Pentose phosphate pathway: 7, 5
- Riboflavin metabolism: 6, 4
- Arginine and proline metabolism: 6, 4
- Glycolysis / Gluconeogenesis: 5, 2
- Cysteine and methionine metabolism: 5, 7
- Pyruvate metabolism: 5, 6
- Nicotinate and nicotinamide metabolism: 5, 3
- Peptidoglycan biosynthesis: 5, 3
- Vitamin B6 metabolism: 5, 3
- Nitrogen metabolism: 5, 6
- Fatty Acid Degradation: 4, 2
- Thiamine metabolism: 4, 4
- Alanine, aspartate and glutamate metabolism: 4, 5
- Streptomycin biosynthesis: 4, 2
- One carbon pool by folate: 4, 2
- Lysine biosynthesis: 3, 2
- Valine, leucine and isoleucine biosynthesis: 3, 2
- D-Glutamine and D-glutamate metabolism: 3, 2
- Starch and sucrose metabolism: 3, 1
- Carbon fixation in photosynthetic organisms: 2, 1
- Phenylalanine metabolism: 2, 2
- Phenylalanine, tyrosine and tryptophan biosynthesis: 2, 2
- D-Alanine metabolism: 2, 2
- beta-Alanine metabolism: 2, 2
- Glycerophospholipid metabolism: 2, 1
- Glutathione metabolism: 2, 4
- long-chain fatty acid activation: 2, 2
- Biotin metabolism: 2, 2
- Lipid A-core biosynthesis (E. coli K-12): 2, 1
- pentose phosphate pathway (oxidative branch) I: 1, 2
- Butanoate metabolism: 1, 2
- ophiobolin F biosynthesis: 1, 1
- superpathway of (Kdo)2-lipid A biosynthesis: 1, 1
- ATP biosynthesis: 1, 5
- superpathway of methylglyoxal degradation: 1, 1
- Cyanoamino acid metabolism: 1, 1
- Folate biosynthesis: 1, 1
- Pentose and glucuronate interconversions: 1, 2
- superpathway of histidine, purine, and pyrimidine biosynthesis: 1, 1
- Galactose metabolism: 1, 2
- aerobic respiration I (cytochrome c): 1, 3
- enterobacterial common antigen biosynthesis: 1, 4
- Carbon fixation pathways in prokaryotes: 1, 3
- (aminomethyl)phosphonate degradation: 1, 1
- aminopropanol phosphate biosynthesis II: 1, 0
- Tropane, piperidine and pyridine alkaloid biosynthesis: 1, 0
- Lysine degradation: 1, 0
- Taurine and hypotaurine metabolism: 1, 0
- L-isoleucine degradation I: 1, 0
- superpathway of ergosterol biosynthesis I: 1, 0
- trehalose biosynthesis I: 1, 0
- superpathway of chorismate metabolism: 1, 0
- Steroid biosynthesis: 1, 0
- L-leucine degradation I: 1, 0

Biomass reaction GramNegativeBiomass auto biomass: 0.010648 Dianteisoheptadecanoylphosphatidylglycerol + 0.00309647 FAD + 0.00309647 2-Demethylmenaquinone 8 + 0.241799 L-Isoleucine + 0.50987 Glycine + 0.010648 Diisoheptadecanoylphosphatidylethanolamine + 0.00309647 NADP + 0.427934 L-Alanine + Protein biosynthesis + 0.0761465 L-Cysteine + 0.010648 Diisoheptadecanoylphosphatidylglycerol + 0.00309647 Zn2+ + 0.0250106 core oligosaccharide lipid A + 35.5403 H2O + 0.127801 L-Methionine + 0.154519 L-Phenylalanine + 0.0139863 dGTP + 0.0250106 Peptidoglycan polymer (n subunits) + 0.120677 L-Tyrosine + 0.00309647 CoA + 0.010648 Dianteisoheptadecanoylphosphatidylethanolamine + 0.00309647 Siroheme + 0.135407 GTP + 0.00309647 Cl- + 0.00309647 5-Methyltetrahydrofolate + 0.184355 L-Proline + 0.0908319 UTP + 0.00309647 Tetrahydrofolate + 0.00309647 Cu2+ + 0.352233 L-Valine + 0.010648 Stearoylcardiolipin (B. subtilis) + 0.00309647 10-Formyltetrahydrofolate + 0.375389 L-Leucine + 0.00309647 Spermidine + 0.00309647 Mn2+ + 0.00309647 Mg + 0.200831 L-Aspartate + 0.211073 L-Threonine + 0.285438 L-Lysine + 0.00309647 Putrescine + 0.00309647 Sulfate + 0.010648 Phosphatidylglycerol dioctadecanoyl + 0.010648 Isoheptadecanoylcardiolipin (B. subtilis) + 0.0792636 L-Histidine + 0.0472019 L-Tryptophan + RNA transcription + 0.00309647 TPP + 0.200831 L-Asparagine + 0.0250106 Bactoprenyl diphosphate + 0.179456 L-Serine + 0.219088 L-Glutamine + DNA replication + 0.00309647 Riboflavin + 0.00309647 Ca2+ + 0.0139863 dCTP + 0.00309647 Fe2+ + 0.010648 Anteisoheptadecanoylcardiolipin (B. subtilis) + 0.00309647 GSH + 0.00309647 Pyridoxal phosphate + 0.00309647 NAD + 0.00309647 Calomide + 0.00309647 Menaquinone 8 + 0.0180571 TTP + 0.00309647 Co2+ + 0.00309647 K+ + 0.0180571 dATP + 0.00309647 Ubiquinone-8 + 40.1102 ATP + 0.00309647 fe3 + 0.00309647 ACP + 0.00309647 S-Adenosyl-L-methionine + 0.0841036 CTP + 0.010648 phosphatidylethanolamine dioctadecanoyl + 0.246697 L-Arginine + 0.00309647 Heme + 0.219088 L-Glutamate => 40 ADP + 0.0250106 Peptidoglycan polymer (n-1 subunits) + 0.00309647 Dimethylbenzimidazole + 40 H+ + 0.00309647 Cobinamide + 0.00309647 apo-ACP + Biomass + 0.484605 PPi + 39.9969 Phosphate